NAD biosynthesis from 2-amino-3-carboxymuconate semialdehyde in an organism or community that the file does not name
Subsystem of GCA_040096145.1 (dienerlab/2026_strain_course), a genome-scale metabolic model of an organism or community that the file does not name. It holds 4 reactions and 4 genes.

- ATP + Nicotinamide ribonucleotide <-> PPi + NAD in the cytosol. ATP:nicotinamide-nucleotide adenylyltransferase (EC 2.7.7.1), encoded by JBBMFH010000005_1_68 or JBBMFH010000011_1_5.
- H+ + PRPP + Quinolinate -> PPi + CO2 + Nicotinate ribonucleotide in the cytosol. Nicotinate-nucleotide:pyrophosphate phosphoribosyltransferase (carboxylating) (EC 2.4.2.19), encoded by JBBMFH010000011_1_102.
- ATP + Nicotinate ribonucleotide <-> PPi + Deamido-NAD in the cytosol. ATP:nicotinamide-nucleotide adenylyltransferase (EC 2.7.7.1), encoded by JBBMFH010000005_1_68 or JBBMFH010000011_1_5.
- NH3 + ATP + Deamido-NAD -> PPi + 2 H+ + NAD + AMP in the cytosol. deamido-NAD+:ammonia ligase (AMP-forming) (EC 6.3.1.5), encoded by JBBMFH010000004_1_198.